One subsystem of KBase model GCF_001886815.1, a genome-scale metabolic model of Caldithrix abyssi DSM 13497: 9 reactions and 10 genes.
The model file names no subsystems; reactions are grouped by the subsystem or pathway that their identifiers have in BiGG, VMH, KEGG or MetaCyc, so a group may be only a fragment of its pathway.

1. (R)-Lactate:ferricytochrome-c 2-oxidoreductase, EC 1.1.2.4
   2 Cytochrome c3+ + D-Lactate <=> Pyruvate + 2 H+ + 2 Cytochrome c2+  (cytosol)
   Genes: Cabys_RS12720

2. ATP:pyruvate,water phosphotransferase, EC 2.7.9.2
   H2O + ATP + Pyruvate => Phosphate + AMP + Phosphoenolpyruvate + 3 H+  (cytosol)
   Genes: Cabys_RS05425 and Cabys_RS05290 and Cabys_RS07250

3. ATP:pyruvate,phosphate phosphotransferase, EC 2.7.9.1
   ATP + Phosphate + Pyruvate <=> PPi + AMP + Phosphoenolpyruvate + 2 H+  (cytosol)
   Genes: Cabys_RS06530

4. oxaloacetate carboxy-lyase (pyruvate-forming), EC 1.1.1.38, 1.1.1.40, 4.1.1.112
   Oxaloacetate + H+ <=> CO2 + Pyruvate  (cytosol)
   Genes: Cabys_RS00540

5. (R)-Lactate:NAD+ oxidoreductase, EC 1.1.1.28
   NAD + D-Lactate <=> NADH + Pyruvate + H+  (cytosol)
   Genes: Cabys_RS12720

6. (S)-Lactate:ferricytochrome-c 2-oxidoreductase, EC 1.1.2.3
   2 Cytochrome c3+ + L-Lactate <=> Pyruvate + 2 H+ + 2 Cytochrome c2+  (cytosol)
   Genes: Cabys_RS03240

7. (S)-lactaldehyde:NAD+ oxidoreductase, EC 1.2.1.-, 1.2.1.21, 1.2.1.22
   H2O + NAD + L-Lactaldehyde <=> NADH + 2 H+ + L-Lactate  (cytosol)
   Genes: Cabys_RS09560

8. Acetyl phosphate phosphohydrolase, EC 3.6.1.7
   H2O + Acetylphosphate => Phosphate + Acetate + H+  (cytosol)
   Genes: Cabys_RS11245

9. (S)-Malate:NADP+ oxidoreductase(oxaloacetate-decarboxylating), EC 1.1.1.40
   NADP + L-Malate => NADPH + CO2 + Pyruvate  (cytosol)
   Genes: Cabys_RS10760

Subsystem: Pyruvate metabolism